glycolysis III (from glucose) in an organism or community that the file does not name
Subsystem of SRR22360844_bin.10 (ParkinsonLab/Chicken_microbiome), a genome-scale metabolic model of an organism or community that the file does not name. It holds 8 reactions and 1 gene.
The model file names no subsystems; reactions are grouped by the subsystem or pathway that their identifiers have in BiGG, VMH, KEGG or MetaCyc, so a group may be only a fragment of its pathway.

1. ATP:pyruvate 2-O-phosphotransferase, EC 2.7.1.40
   H+ + ADP + Phosphoenolpyruvate → ATP + Pyruvate  (cytosol)
   Genes: k141_81677_5695_4289

2. GTP:pyruvate 2-O-phosphotransferase, EC 2.7.1.40
   H+ + Phosphoenolpyruvate + GDP → Pyruvate + GTP  (cytosol)
   Genes: k141_81677_5695_4289

3. CTP:pyruvate 2-O-phosphotransferase, EC 2.7.1.40
   H+ + Phosphoenolpyruvate + CDP → Pyruvate + CTP  (cytosol)
   Genes: k141_81677_5695_4289

4. UTP:pyruvate 2-O-phosphotransferase, EC 2.7.1.40
   H+ + Phosphoenolpyruvate + UDP → Pyruvate + UTP  (cytosol)
   Genes: k141_81677_5695_4289

5. ITP:pyruvate 2-O-phosphotransferase, EC 2.7.1.40
   H+ + Phosphoenolpyruvate + IDP → Pyruvate + ITP  (cytosol)
   Genes: k141_81677_5695_4289

6. dATP:pyruvate 2-O-phosphotransferase, EC 2.7.1.40
   H+ + Phosphoenolpyruvate + dADP → Pyruvate + dATP  (cytosol)
   Genes: k141_81677_5695_4289

7. dGTP:pyruvate 2-O-phosphotransferase, EC 2.7.1.40
   H+ + Phosphoenolpyruvate + dGDP → Pyruvate + dGTP  (cytosol)
   Genes: k141_81677_5695_4289

8. NTP:pyruvate O2-phosphotransferase, EC 2.7.1.40
   H+ + Phosphoenolpyruvate + NDP → Pyruvate + NTP  (cytosol)
   Genes: k141_81677_5695_4289